Pathway: RNA degradation - Thermomonas sp. XSG
KEGG pathway thex03018
Organism: Thermomonas sp. XSG (Prokaryotes > Bacteria > other Gammaproteobacteria > Thermomonas)
Derived from the reference map by orthology, which does not show that the pathway is active here.
Only part of this genome's gene assignments is listed here.
Class: Genetic Information Processing > Folding, sorting and degradation

[Genes]
* ppk1 (ICG51_002104): polyphosphate kinase [K00937; EC 2.7.4.1]
* pnp (ICG51_000387): polyribonucleotide nucleotidyltransferase [K00962; EC 2.7.7.8]
* pcnB (ICG51_000459): poly(A) polymerase [K00970; EC 2.7.7.19]
* eno (ICG51_000697): enolase 1/2/3 [K01689; EC 4.2.1.11]
* rho (ICG51_001625): transcription termination factor Rho [K03628]
* recQ (ICG51_000924): ATP-dependent DNA helicase RecQ [K03654; EC 5.6.2.4]
* hfq (ICG51_002185): host factor-I protein [K03666]
* rhlB (ICG51_001627): ATP-dependent RNA helicase RhlB [K03732; EC 5.6.2.7]
* dnaK (ICG51_000188): molecular chaperone DnaK [K04043]
* groL (ICG51_001809): chaperonin GroEL [K04077; EC 5.6.1.7]
* ICG51_000168: DEAD/DEAH box helicase [K05592; EC 5.6.2.7]
* rne (ICG51_002654): ribonuclease E [K08300; EC 3.1.26.12]
* ICG51_000597: DEAD/DEAH box helicase [K11927; EC 5.6.2.7]
* rnr (ICG51_002396): ribonuclease R [K12573; EC 3.1.13.1]
* ppk2 (ICG51_000841): polyphosphate kinase [K22468; EC 2.7.4.34]
